Pathway: 2-Oxocarboxylic acid metabolism - Methanobrevibacter ruminantium
KEGG pathway mru01210
Organism: Methanobrevibacter ruminantium (Prokaryotes > Archaea > Methanobacteriota > Methanobrevibacter)
Derived from the reference map by orthology, which does not show that the pathway is active here.
Class: Pathway map

[2-Oxocarboxylic acid chain extension, 2-oxoglutarate => 2-oxoadipate => 2-oxopimelate => 2-oxosuberate (module M00608, complete in this genome)]
(1) 2-Oxoglutarate + Acetyl-CoA => (R)-2-Hydroxybutane-1,2,4-tricarboxylate. Acetyl-CoA + H2O + 2-Oxoglutarate <=> (R)-2-Hydroxybutane-1,2,4-tricarboxylate + CoA (R00271, EC 2.3.3.14). Catalysed by methanogen homocitrate synthase: aksA (mru_0385).
(2) (R)-2-Hydroxybutane-1,2,4-tricarboxylate => (Z)-But-1-ene-1,2,4-tricarboxylate. (R)-2-Hydroxybutane-1,2,4-tricarboxylate <=> (Z)-But-1-ene-1,2,4-tricarboxylate + H2O (R03444, EC 4.2.1.114). Catalysed by methanogen homoaconitase large subunit: aksD (mru_0384); methanogen homoaconitase small subunit: aksE (mru_1689).
(3) (Z)-But-1-ene-1,2,4-tricarboxylate => Homoisocitrate. Homoisocitrate <=> (Z)-But-1-ene-1,2,4-tricarboxylate + H2O (R04371, EC 4.2.1.114). Catalysed by methanogen homoaconitase large subunit: aksD; methanogen homoaconitase small subunit: aksE.
Alternative to steps 2-3: (R)-2-Hydroxybutane-1,2,4-tricarboxylate <=> Homoisocitrate (R09720, EC 4.2.1.114). Catalysed by methanogen homoaconitase large subunit: aksD; methanogen homoaconitase small subunit: aksE.
(4) Homoisocitrate => 2-Oxoadipate. Homoisocitrate + NAD+ <=> 2-Oxoadipate + CO2 + NADH + H+ (R01934, EC 1.1.1.87). Catalysed by methanogen homoisocitrate dehydrogenase: aksF (mru_1033).
(5) 2-Oxoadipate + Acetyl-CoA => (R)-(Homo)2-citrate. 2-Oxoadipate + Acetyl-CoA + H2O <=> (R)-(Homo)2-citrate + CoA (R08331, EC 2.3.3.-). Catalysed by methanogen homocitrate synthase: aksA.
(6) (R)-(Homo)2-citrate => cis-(Homo)2-aconitate. (R)-(Homo)2-citrate <=> cis-(Homo)2-aconitate + H2O (R10392, EC 4.2.1.114). Catalysed by methanogen homoaconitase large subunit: aksD; methanogen homoaconitase small subunit: aksE.
(7) cis-(Homo)2-aconitate => (-)-threo-Iso(homo)2-citrate. cis-(Homo)2-aconitate + H2O <=> (-)-threo-Iso(homo)2-citrate (R10393, EC 4.2.1.114). Catalysed by methanogen homoaconitase large subunit: aksD; methanogen homoaconitase small subunit: aksE.
Alternative to steps 6-7: (R)-(Homo)2-citrate <=> (-)-threo-Iso(homo)2-citrate (R10391, EC 4.2.1.114). Catalysed by methanogen homoaconitase large subunit: aksD; methanogen homoaconitase small subunit: aksE.
(8) (-)-threo-Iso(homo)2-citrate => 2-Oxopimelate. (-)-threo-Iso(homo)2-citrate + NAD+ <=> 2-Oxopimelate + CO2 + NADH + H+ (R08214, EC 1.1.1.-). Catalysed by methanogen homoisocitrate dehydrogenase: aksF.
(9) 2-Oxopimelate + Acetyl-CoA => (R)-(Homo)3-citrate. 2-Oxopimelate + Acetyl-CoA + H2O <=> (R)-(Homo)3-citrate + CoA (R08332, EC 2.3.3.-). Catalysed by methanogen homocitrate synthase: aksA.
(10) (R)-(Homo)3-citrate => cis-(Homo)3-aconitate. (R)-(Homo)3-citrate <=> cis-(Homo)3-aconitate + H2O (R10395, EC 4.2.1.114). Catalysed by methanogen homoaconitase large subunit: aksD; methanogen homoaconitase small subunit: aksE.
(11) cis-(Homo)3-aconitate => (-)-threo-Iso(homo)3-citrate. cis-(Homo)3-aconitate + H2O <=> (-)-threo-Iso(homo)3-citrate (R10396, EC 4.2.1.114). Catalysed by methanogen homoaconitase large subunit: aksD; methanogen homoaconitase small subunit: aksE.
Alternative to steps 10-11: (R)-(Homo)3-citrate <=> (-)-threo-Iso(homo)3-citrate (R10394, EC 4.2.1.114). Catalysed by methanogen homoaconitase large subunit: aksD; methanogen homoaconitase small subunit: aksE.
(12) (-)-threo-Iso(homo)3-citrate => 2-Oxosuberate. (-)-threo-Iso(homo)3-citrate + NAD+ <=> 2-Oxosuberate + CO2 + NADH + H+ (R08215, EC 1.1.1.-). Catalysed by methanogen homoisocitrate dehydrogenase: aksF.

[Valine/isoleucine biosynthesis, pyruvate => valine / 2-oxobutanoate => isoleucine (module M00019, complete in this genome)]
(1) Pyruvate => (S)-2-Acetolactate. (S)-2-Acetolactate + CO2 <=> 2 Pyruvate (R00226, EC 2.2.1.6). Catalysed by acetolactate synthase I/II/III large subunit: ilvB1 (mru_0410), ilvB2 (mru_2112); acetolactate synthase I/III small subunit: ilvN (mru_2111).
(2) (S)-2-Acetolactate <=> 3-Hydroxy-3-methyl-2-oxobutanoic acid (R05071, EC 1.1.1.86). Catalysed by ketol-acid reductoisomerase: ilvC (mru_2110).
(3) 3-Hydroxy-3-methyl-2-oxobutanoic acid => (R)-2,3-Dihydroxy-3-methylbutanoate. (R)-2,3-Dihydroxy-3-methylbutanoate + NADP+ <=> 3-Hydroxy-3-methyl-2-oxobutanoic acid + NADPH + H+ (R04440, EC 1.1.1.86). Catalysed by ketol-acid reductoisomerase: ilvC.
Alternative to steps 2-3: (S)-2-Acetolactate => (R)-2,3-Dihydroxy-3-methylbutanoate. (R)-2,3-Dihydroxy-3-methylbutanoate + NADP+ <=> (S)-2-Acetolactate + NADPH + H+ (R04439, EC 1.1.1.86). Catalysed by ketol-acid reductoisomerase: ilvC.
(4) (R)-2,3-Dihydroxy-3-methylbutanoate => 3-Methyl-2-oxobutanoic acid. (R)-2,3-Dihydroxy-3-methylbutanoate <=> 3-Methyl-2-oxobutanoic acid + H2O (R04441, EC 4.2.1.9). Catalysed by dihydroxy-acid dehydratase: ilvD (mru_2119).
(5) 3-Methyl-2-oxobutanoic acid <=> L-Valine. L-Valine + 2-Oxoglutarate <=> 3-Methyl-2-oxobutanoic acid + L-Glutamate (R01214, EC 2.6.1.42). Catalysed by branched-chain amino acid aminotransferase: ilvE (mru_2107).
(6) New starting compound: 2-Oxobutanoate => (S)-2-Aceto-2-hydroxybutanoate. Pyruvate + 2-Oxobutanoate <=> (S)-2-Aceto-2-hydroxybutanoate + CO2 (R08648, EC 2.2.1.6). Catalysed by acetolactate synthase I/II/III large subunit: ilvB1, ilvB2; acetolactate synthase I/III small subunit: ilvN.
(7) (S)-2-Aceto-2-hydroxybutanoate <=> (R)-3-Hydroxy-3-methyl-2-oxopentanoate (R05069, EC 1.1.1.86). Catalysed by ketol-acid reductoisomerase: ilvC.
(8) (R)-3-Hydroxy-3-methyl-2-oxopentanoate => (R)-2,3-Dihydroxy-3-methylpentanoate. (R)-2,3-Dihydroxy-3-methylpentanoate + NADP+ <=> (R)-3-Hydroxy-3-methyl-2-oxopentanoate + NADPH + H+ (R05068, EC 1.1.1.86). Catalysed by ketol-acid reductoisomerase: ilvC.
(9) (R)-2,3-Dihydroxy-3-methylpentanoate => (S)-3-Methyl-2-oxopentanoic acid. (R)-2,3-Dihydroxy-3-methylpentanoate <=> (S)-3-Methyl-2-oxopentanoic acid + H2O (R05070, EC 4.2.1.9). Catalysed by dihydroxy-acid dehydratase: ilvD.
(10) (S)-3-Methyl-2-oxopentanoic acid <=> L-Isoleucine. L-Isoleucine + 2-Oxoglutarate <=> (S)-3-Methyl-2-oxopentanoic acid + L-Glutamate (R02199, EC 2.6.1.42). Catalysed by branched-chain amino acid aminotransferase: ilvE.

[Ornithine biosynthesis, glutamate => ornithine (module M00028, complete in this genome)]
(1) L-Glutamate => N-Acetyl-L-glutamate. Acetyl-CoA + L-Glutamate <=> CoA + N-Acetyl-L-glutamate (R00259, EC 2.3.1.1). Catalysed by glutamate N-acetyltransferase / amino-acid N-acetyltransferase: argJ (mru_1023).
(2) N-Acetyl-L-glutamate => N-Acetyl-L-glutamate 5-phosphate. ATP + N-Acetyl-L-glutamate <=> ADP + N-Acetyl-L-glutamate 5-phosphate (R02649, EC 2.7.2.8). Catalysed by acetylglutamate kinase: argB (mru_1029).
(3) N-Acetyl-L-glutamate 5-phosphate => N-Acetyl-L-glutamate 5-semialdehyde. N-Acetyl-L-glutamate 5-semialdehyde + Orthophosphate + NADP+ <=> N-Acetyl-L-glutamate 5-phosphate + NADPH + H+ (R03443, EC 1.2.1.38). Catalysed by N-acetyl-gamma-glutamyl-phosphate reductase: argC (mru_1719).
(4) N-Acetyl-L-glutamate 5-semialdehyde => N-Acetylornithine. N-Acetylornithine + 2-Oxoglutarate <=> N-Acetyl-L-glutamate 5-semialdehyde + L-Glutamate (R02283, EC 2.6.1.11). Catalysed by acetylornithine/N-succinyldiaminopimelate aminotransferase: argD (mru_0149).
(5) N-Acetylornithine => L-Ornithine. N-Acetylornithine + L-Glutamate <=> L-Ornithine + N-Acetyl-L-glutamate (R02282, EC 2.3.1.35). Catalysed by glutamate N-acetyltransferase / amino-acid N-acetyltransferase: argJ.

[Isoleucine biosynthesis, pyruvate => 2-oxobutanoate (module M00535, complete in this genome)]
(1) Pyruvate => (R)-2-Methylmalate. Acetyl-CoA + Pyruvate + H2O <=> (R)-2-Methylmalate + CoA (R07399, EC 2.3.3.21). Catalysed by (R)-citramalate synthase: cimA (mru_1414).
(2) (R)-2-Methylmalate => 2-Methylmaleate. (R)-2-Methylmalate <=> 2-Methylmaleate + H2O (R03896, EC 4.2.1.35). Catalysed by 3-isopropylmalate/(R)-2-methylmalate dehydratase large subunit: leuC (mru_0105); 3-isopropylmalate/(R)-2-methylmalate dehydratase small subunit: leuD (mru_0104).
(3) 2-Methylmaleate => D-erythro-3-Methylmalate. 2-Methylmaleate + H2O <=> D-erythro-3-Methylmalate (R03898, EC 4.2.1.35). Catalysed by 3-isopropylmalate/(R)-2-methylmalate dehydratase large subunit: leuC; 3-isopropylmalate/(R)-2-methylmalate dehydratase small subunit: leuD.
(4) D-erythro-3-Methylmalate => 2-Oxobutanoate. 2-Oxobutanoate + CO2 + NADH + H+ <=> D-erythro-3-Methylmalate + NAD+ (R00994, EC 1.1.1.85). Catalysed by 3-isopropylmalate dehydrogenase: leuB (mru_0103).

[Leucine biosynthesis, 2-oxoisovalerate => 2-oxoisocaproate (module M00432, complete in this genome)]
(1) 3-Methyl-2-oxobutanoic acid + Acetyl-CoA => alpha-Isopropylmalate. alpha-Isopropylmalate + CoA <=> Acetyl-CoA + 3-Methyl-2-oxobutanoic acid + H2O (R01213, EC 2.3.3.13). Catalysed by 2-isopropylmalate synthase: leuA (mru_2155).
(2) alpha-Isopropylmalate => (2R,3S)-3-Isopropylmalate. alpha-Isopropylmalate <=> 2-Isopropylmaleate + H2O (R03968, EC 4.2.1.33). Catalysed by 3-isopropylmalate/(R)-2-methylmalate dehydratase large subunit: leuC; 3-isopropylmalate/(R)-2-methylmalate dehydratase small subunit: leuD. Then: (2R,3S)-3-Isopropylmalate <=> 2-Isopropylmaleate + H2O (R04001, EC 4.2.1.33). Catalysed by 3-isopropylmalate/(R)-2-methylmalate dehydratase large subunit: leuC; 3-isopropylmalate/(R)-2-methylmalate dehydratase small subunit: leuD.
(3) (2R,3S)-3-Isopropylmalate => 4-Methyl-2-oxopentanoate. (2R,3S)-3-Isopropylmalate + NAD+ <=> (2S)-2-Isopropyl-3-oxosuccinate + NADH + H+ (R04426, EC 1.1.1.85). Catalysed by 3-isopropylmalate dehydrogenase: leuB. Then: 4-Methyl-2-oxopentanoate + CO2 <=> (2S)-2-Isopropyl-3-oxosuccinate (R01652). Non-enzymatic.

[Further reactions]
L-Aspartate => 4-Phospho-L-aspartate. ATP + L-Aspartate <=> ADP + 4-Phospho-L-aspartate (R00480, EC 2.7.2.4). Catalysed by aspartate kinase: ask (mru_1672).
4-Phospho-L-aspartate => L-Aspartate 4-semialdehyde. L-Aspartate 4-semialdehyde + Orthophosphate + NADP+ <=> 4-Phospho-L-aspartate + NADPH + H+ (R02291, EC 1.2.1.11). Catalysed by aspartate-semialdehyde dehydrogenase: asd (mru_1669).
Links 2-Oxoglutarate + L-Phenylalanine and L-Glutamate + Phenylpyruvate. L-Phenylalanine + 2-Oxoglutarate <=> Phenylpyruvate + L-Glutamate (R00694, EC 2.6.1.1). Catalysed by aspartate aminotransferase: mru_0506, mru_0826.
Links 2-Oxoglutarate + L-Tyrosine and L-Glutamate + 3-(4-Hydroxyphenyl)pyruvate. L-Tyrosine + 2-Oxoglutarate <=> 3-(4-Hydroxyphenyl)pyruvate + L-Glutamate (R00734, EC 2.6.1.1). Catalysed by aspartate aminotransferase: mru_0506, mru_0826.
2-Oxoglutarate => Succinyl-CoA. 2 Reduced ferredoxin + Succinyl-CoA + CO2 + 2 H+ <=> 2 Oxidized ferredoxin + 2-Oxoglutarate + CoA (R01197, EC 1.2.7.11, 1.2.7.3). Catalysed by 2-oxoglutarate/2-oxoacid ferredoxin oxidoreductase subunit alpha: korA (mru_1828); 2-oxoglutarate/2-oxoacid ferredoxin oxidoreductase subunit beta: korB (mru_1827); 2-oxoglutarate ferredoxin oxidoreductase subunit delta: korD (mru_1829); 2-oxoglutarate ferredoxin oxidoreductase subunit gamma: korC (mru_1826).
2-Oxoglutarate => Succinyl-CoA. 2-Oxoglutarate + CoA + NAD+ <=> Succinyl-CoA + CO2 + NADH + H+ (R08549, EC 1.2.1.105). Catalysed by dihydrolipoyl dehydrogenase: gor1 (mru_0472).
Homoisocitrate => Oxaloglutarate. Homoisocitrate + NAD+ <=> Oxaloglutarate + NADH + H+ (R04862, EC 1.1.1.87). Catalysed by methanogen homoisocitrate dehydrogenase: aksF.
Oxaloglutarate => 2-Oxoadipate. Oxaloglutarate <=> 2-Oxoadipate + CO2 (R01936, EC 1.1.1.87). Catalysed by methanogen homoisocitrate dehydrogenase: aksF.
2-Oxoadipate => Glutaryl-CoA. 2-Oxoadipate + CoA + NAD+ <=> Glutaryl-CoA + CO2 + NADH + H+ (R01933, EC 1.2.1.-). Catalysed by dihydrolipoyl dehydrogenase: gor1.
Pyruvate => Acetyl-CoA. Pyruvate + CoA + NAD+ <=> Acetyl-CoA + CO2 + NADH + H+ (R00209, EC 1.2.1.104). Catalysed by dihydrolipoyl dehydrogenase: gor1.
Pyruvate => Acetyl-CoA. 2 Reduced ferredoxin + Acetyl-CoA + CO2 + 2 H+ <=> 2 Oxidized ferredoxin + Pyruvate + CoA (R01196, EC 1.2.7.1, 1.2.7.11). Catalysed by pyruvate ferredoxin oxidoreductase alpha subunit: porA (mru_0550); pyruvate ferredoxin oxidoreductase beta subunit: porB (mru_0551); pyruvate ferredoxin oxidoreductase delta subunit: porD (mru_0549); pyruvate ferredoxin oxidoreductase gamma subunit: porC (mru_0548); 2-oxoglutarate/2-oxoacid ferredoxin oxidoreductase subunit alpha: korA; 2-oxoglutarate/2-oxoacid ferredoxin oxidoreductase subunit beta: korB.
3-Methyl-2-oxobutanoic acid => 2-Methylpropanoyl-CoA. 3-Methyl-2-oxobutanoic acid + CoA + NAD+ <=> 2-Methylpropanoyl-CoA + CO2 + NADH + H+ (R01210, EC 1.2.1.25). Catalysed by dihydrolipoyl dehydrogenase: gor1.
3-Methyl-2-oxobutanoic acid => 2-Methylpropanoyl-CoA. 3-Methyl-2-oxobutanoic acid + CoA + 2 Oxidized ferredoxin <=> 2-Methylpropanoyl-CoA + CO2 + 2 Reduced ferredoxin + H+ (R07160, EC 1.2.7.7). Catalysed by 2-oxoisovalerate ferredoxin oxidoreductase alpha subunit: vorA (mru_1432); 2-oxoisovalerate ferredoxin oxidoreductase beta subunit: vorB (mru_1431); 2-oxoisovalerate ferredoxin oxidoreductase delta subunit: vorC (mru_1433).
2-Oxobutanoate => Propanoyl-CoA. 2 Oxidized ferredoxin + 2-Oxobutanoate + CoA <=> 2 Reduced ferredoxin + Propanoyl-CoA + CO2 + 2 H+ (R01199, EC 1.2.7.1). Catalysed by pyruvate ferredoxin oxidoreductase alpha subunit: porA; pyruvate ferredoxin oxidoreductase beta subunit: porB; pyruvate ferredoxin oxidoreductase delta subunit: porD; pyruvate ferredoxin oxidoreductase gamma subunit: porC.
2-Oxobutanoate <=> (S)-2-Aminobutanoate. (S)-2-Aminobutanoate + 2-Oxoglutarate <=> 2-Oxobutanoate + L-Glutamate (R10991, EC 2.6.1.42). Catalysed by branched-chain amino acid aminotransferase: ilvE.
(S)-3-Methyl-2-oxopentanoic acid => (S)-2-Methylbutanoyl-CoA. (S)-3-Methyl-2-oxopentanoic acid + CoA + NAD+ <=> (S)-2-Methylbutanoyl-CoA + CO2 + NADH + H+ (R03171, EC 1.2.1.25). Catalysed by dihydrolipoyl dehydrogenase: gor1.
(S)-3-Methyl-2-oxopentanoic acid => (S)-2-Methylbutanoyl-CoA. (S)-3-Methyl-2-oxopentanoic acid + CoA + 2 Oxidized ferredoxin <=> (S)-2-Methylbutanoyl-CoA + CO2 + 2 Reduced ferredoxin + H+ (R08567, EC 1.2.7.7). Catalysed by 2-oxoisovalerate ferredoxin oxidoreductase alpha subunit: vorA; 2-oxoisovalerate ferredoxin oxidoreductase beta subunit: vorB; 2-oxoisovalerate ferredoxin oxidoreductase delta subunit: vorC.
Oxaloacetate <=> L-Aspartate. L-Aspartate + 2-Oxoglutarate <=> Oxaloacetate + L-Glutamate (R00355, EC 2.6.1.1). Catalysed by aspartate aminotransferase: mru_0506, mru_0826.
alpha-Isopropylmalate => (2R,3S)-3-Isopropylmalate. (2R,3S)-3-Isopropylmalate <=> alpha-Isopropylmalate (R10170, EC 4.2.1.33). Catalysed by 3-isopropylmalate/(R)-2-methylmalate dehydratase large subunit: leuC; 3-isopropylmalate/(R)-2-methylmalate dehydratase small subunit: leuD.
(2R,3S)-3-Isopropylmalate => 4-Methyl-2-oxopentanoate. (2R,3S)-3-Isopropylmalate + NAD+ <=> 4-Methyl-2-oxopentanoate + CO2 + NADH + H+ (R10052, EC 1.1.1.85). Catalysed by 3-isopropylmalate dehydrogenase: leuB.
4-Methyl-2-oxopentanoate <=> L-Leucine. L-Leucine + 2-Oxoglutarate <=> 4-Methyl-2-oxopentanoate + L-Glutamate (R01090, EC 2.6.1.42). Catalysed by branched-chain amino acid aminotransferase: ilvE.
4-Methyl-2-oxopentanoate => 3-Methylbutanoyl-CoA. 4-Methyl-2-oxopentanoate + CoA + NAD+ <=> 3-Methylbutanoyl-CoA + CO2 + NADH + H+ (R01651, EC 1.2.1.25). Catalysed by dihydrolipoyl dehydrogenase: gor1.
4-Methyl-2-oxopentanoate => 3-Methylbutanoyl-CoA. 4-Methyl-2-oxopentanoate + CoA + 2 Oxidized ferredoxin <=> 3-Methylbutanoyl-CoA + CO2 + 2 Reduced ferredoxin + H+ (R08566, EC 1.2.7.7). Catalysed by 2-oxoisovalerate ferredoxin oxidoreductase alpha subunit: vorA; 2-oxoisovalerate ferredoxin oxidoreductase beta subunit: vorB; 2-oxoisovalerate ferredoxin oxidoreductase delta subunit: vorC.
2-(2'-Methylthio)ethylmalic acid <=> 3-(2'-Methylthio)ethylmalic acid (R08620, EC 4.2.1.170). Catalysed by 3-isopropylmalate/(R)-2-methylmalate dehydratase large subunit: leuC.
Links 2-Oxo-5-methylthiopentanoic acid and Homomethionine. 2-Oxo-5-methylthiopentanoic acid + L-Amino acid <=> Homomethionine + 2-Oxo acid (R08622, EC 2.6.1.-). Catalysed by branched-chain amino acid aminotransferase: ilvE.
2-(3'-Methylthio)propylmalic acid <=> 3-(3'-Methylthio)propylmalic acid (R08624, EC 4.2.1.170). Catalysed by 3-isopropylmalate/(R)-2-methylmalate dehydratase large subunit: leuC.
Links 2-Oxo-6-methylthiohexanoic acid and Dihomomethionine. 2-Oxo-6-methylthiohexanoic acid + L-Amino acid <=> Dihomomethionine + 2-Oxo acid (R08626, EC 2.6.1.-). Catalysed by branched-chain amino acid aminotransferase: ilvE.
2-(4'-Methylthio)butylmalic acid <=> 3-(4'-Methylthio)butylmalic acid (R08628, EC 4.2.1.170). Catalysed by 3-isopropylmalate/(R)-2-methylmalate dehydratase large subunit: leuC.
2-(5'-Methylthio)pentylmalic acid <=> 3-(5'-Methylthio)pentylmalic acid (R08634, EC 4.2.1.170). Catalysed by 3-isopropylmalate/(R)-2-methylmalate dehydratase large subunit: leuC.
2-(6'-Methylthio)hexylmalic acid <=> 3-(6'-Methylthio)hexylmalic acid (R08641, EC 4.2.1.170). Catalysed by 3-isopropylmalate/(R)-2-methylmalate dehydratase large subunit: leuC.
2-(7'-Methylthio)heptylmalic acid <=> 3-(7'-Methylthio)heptylmalic acid (R08645, EC 4.2.1.170). Catalysed by 3-isopropylmalate/(R)-2-methylmalate dehydratase large subunit: leuC.

[Modules complete in this genome]
Valine/isoleucine biosynthesis, pyruvate => valine / 2-oxobutanoate => isoleucine (M00019)
Ornithine biosynthesis, glutamate => ornithine (M00028)
Isoleucine biosynthesis, pyruvate => 2-oxobutanoate (M00535)
2-Oxocarboxylic acid chain extension, 2-oxoglutarate => 2-oxoadipate => 2-oxopimelate => 2-oxosuberate (M00608)
Leucine biosynthesis, 2-oxoisovalerate => 2-oxoisocaproate (M00432)
Pyruvate oxidation, pyruvate => acetyl-CoA (M00307)
